Reactions with no subsystem in Campylobacter jejuni subsp jejuni 140 16
Subsystem of AGORA2 Campylobacter jejuni subsp jejuni 140 16, a genome-scale metabolic model of Campylobacter jejuni subsp jejuni 140 16, version 2.01. It holds 18 reactions and 6 genes.

- ADP [cytosol] + 4 H+ [periplasm] + phosphate [cytosol] -> ATP [cytosol] + H2O [cytosol] + 3 H+ [cytosol]. ATP synthase (four protons for one ATP), periplasmatic, no gene assigned.
- 4 H+ [cytosol] + Menaquinol 8 [cytosol] + 0.5 O2 [cytosol] -> H2O [cytosol] + 4 H+ [periplasm] + Menaquinone 8 [cytosol]. Cytochrome oxidase, proton pump (Menaquinol), periplasmatic, no gene assigned.
- 0.0030965 10-Formyltetrahydrofolate + 0.0030965 2-Demethylmenaquinone 8 + 0.0030965 5-Methyltetrahydrofolate + 0.0030965 acyl carrier protein + 0.025011 Peptidoglycan polymer (n subunits) + 0.0030965 Adenosylcobalamin + 0.42793 L-alanine + 0.0030965 S-Adenosyl-L-methionine + 0.2467 L-arginine + 0.20083 L-asparagine + 0.20083 L-aspartate + 40.1102 ATP + 0.0030965 calcium(2+) + 0.0030965 Chloride + 0.010648 cardiolipin (tetraoctadecanoyl, n-C18:0) + 0.010648 cardiolipin (14-methyl-hexadecanoyl, anteiso-C17) + 0.010648 cardiolipin (15-methyl-hexadecanoyl, iso-C17) + 0.0030965 CoA + 0.0030965 Co2+ + 0.025011 core oligosaccharide lipid A + 0.084104 CTP + 0.0030965 Cu2+ + 0.076147 L-cysteine + 0.022337 dATP + 0.0097105 dCTP + 0.0097105 dGTP + DNA replication + 0.02504 dTDP-L-rhamnose + 0.022337 dTTP + 0.0030965 FAD + 0.0030965 Fe2+ + 0.0030965 Fe3+ + 0.21909 L-glutamine + 0.21909 L-glutamate + 0.50987 Glycine + 0.0030965 Reduced glutathione + 0.13541 GTP + 35.5403 H2O + 0.079264 L-histidine + 0.2418 L-isoleucine + 0.0030965 potassium + 0.02504 KDO(2)-lipid IV(A) with laurate + 0.37539 L-leucine + 0.28544 L-lysine + 0.1278 L-methionine + 0.0030965 magnesium + 0.0030965 Mn2+ + 0.0030965 Menaquinone 8 + 0.0030965 NAD+ + 0.0030965 NADP+ + 0.010648 phosphatidylethanolamine (dioctadecanoyl, n-C18:0) + 0.010648 Phosphatidylethanolamine (14-methyl-hexadecanoyl, anteiso-C17) + 0.010648 Phosphatidylethanolamine (15-methyl-hexadecanoyl, iso-C17) + 0.010648 Phosphatidylglycerol (dioctadecanoyl, n-C18:0) + 0.010648 Phosphatidylglycerol (14-methyl-hexadecanoyl, anteiso-C17) + 0.010648 Phosphatidylglycerol (15-methyl-hexadecanoyl, iso-C17) + 0.15452 L-phenylalanine + 0.0030965 Protoheme + 0.18435 L-proline + Protein biosynthesis + 0.0030965 Putrescine + 0.0030965 Pyridoxal 5-phosphate + 0.0030965 Ubiquinone-8 + 0.0030965 Riboflavin + RNA transcription + 0.17946 L-serine + 0.0030965 Siroheme + 0.0030965 sulfate + 0.0030965 Spermidine + 0.0030965 5,6,7,8-Tetrahydrofolate + 0.0030965 Thiamine diphosphate + 0.21107 L-threonine + 0.047202 L-tryptophan + 0.12068 L-tyrosine + 0.025011 Undecaprenyl diphosphate + 0.090832 UTP + 0.35223 L-valine + 0.0030965 Zinc -> 0.025011 Peptidoglycan polymer (n-1 subunits) + 40 ADP + 0.0030965 apoprotein + Produced biomass + 0.0030965 Cobinamide + 0.0030965 5,6-Dimethylbenzimidazole + 40 H+ + 39.9969 phosphate + 0.48461 Diphosphate in the cytosol. bio1, no gene assigned.
- 2 H+ [cytosol] + Menaquinol 8 [cytosol] + 0.5 O2 [cytosol] -> H2O [cytosol] + 2 H+ [periplasm] + Menaquinone 8 [cytosol]. cytochrome oxidase bd (menaquinol-8: 2 protons), periplasmatic, no gene assigned.
- 2 H+ [cytosol] + 0.5 O2 [cytosol] + Ubiquinol-8 [cytosol] -> H2O [cytosol] + 2 H+ [periplasm] + Ubiquinone-8 [cytosol]. cytochrome oxidase bd (ubiquinol-8: 2 protons), periplasmatic, no gene assigned.
- 2-Demethylmenaquinol 8 [cytosol] + Dimethyl sulfoxide [periplasm] -> 2-Demethylmenaquinone 8 [cytosol] + Dimethyl sulfide [periplasm] + H2O [periplasm]. Dimethyl sulfoxide reductase (2-demethylmenaquinone), periplasmatic, no gene assigned.
- 2-Demethylmenaquinol 8 [cytosol] + H+ [periplasm] + Trimethylamine N-oxide [periplasm] <-> 2-Demethylmenaquinone 8 [cytosol] + H2O [periplasm] + trimethylamine [periplasm]. Trimethylamine N-oxide reductase demethylmenaquinol 8 (extracellular), periplasmatic, no gene assigned.
- Dimethyl sulfoxide [periplasm] + Menaquinol 8 [cytosol] -> Dimethyl sulfide [periplasm] + H2O [periplasm] + Menaquinone 8 [cytosol]. Dimethyl sulfoxide reductase (Menaquinol), periplasmatic, no gene assigned.
- H+ + NADH + Riboflavin -> NAD+ + Reduced riboflavin in the cytosol. flavin reductase (NAD) (EC 1.5.1.36, 1.5.1.41), encoded by CJE4_RS08275. MetaNetX MNXR82867.
- Hydrogen [cytosol] + 2 H+ [cytosol] + Ubiquinone-8 [cytosol] -> 2 H+ [periplasm] + Ubiquinol-8 [cytosol]. hydrogenase (ubiquinone-8: 2 protons), periplasmatic, no gene assigned.
- 4.5 H+ [cytosol] + NADH [cytosol] + Ubiquinone-8 [cytosol] -> 3.5 H+ [periplasm] + NAD+ [cytosol] + Ubiquinol-8 [cytosol]. NADH dehydrogenase (ubiquinone-8 & 3.5 protons), periplasmatic, no gene assigned.
- Menaquinol 8 [cytosol] + Nitrate [periplasm] -> H2O [periplasm] + Menaquinone 8 [cytosol] + Nitrite [periplasm]. Respiratory nitrate reductase, periplasmic (Menaquinol), periplasmatic, no gene assigned.
- 2 H+ [periplasm] + 3 Menaquinol 8 [cytosol] + Nitrite [periplasm] -> 2 H2O [periplasm] + 3 Menaquinone 8 [cytosol] + Ammonium [periplasm]. Ammonia-forming cytochrome c nitrite reductase, periplasmic (Menaquinol), periplasmatic, no gene assigned.
- 2 H+ [periplasm] + Nitrite [periplasm] + 3 Ubiquinol-8 [cytosol] -> 2 H2O [periplasm] + Ammonium [periplasm] + 3 Ubiquinone-8 [cytosol]. Ammonia-forming cytochrome c nitrite reductase, periplasmic (Ubiquinol), periplasmatic, no gene assigned.
- Nitrate [periplasm] + Ubiquinol-8 [cytosol] -> H2O [periplasm] + Nitrite [periplasm] + Ubiquinone-8 [cytosol]. Respiratory nitrate reductase, periplasmic (Ubiquinol), periplasmatic, no gene assigned.
- H+ [periplasm] + Menaquinol 8 [cytosol] + Trimethylamine N-oxide [periplasm] -> H2O [periplasm] + Menaquinone 8 [cytosol] + trimethylamine [periplasm]. Trimethylamine N-oxide reductase menaquinol 8 (extracellular) irreversible, periplasmatic, no gene assigned.
- 2 Ferrocytochrome C + 2 H+ + 0.5 O2 -> 2 Ferricytochrome c + H2O in the cytosol. cytochrome-c oxidase (2 protons) (EC 1.9.3.1), encoded by CJE4_RS05030 or CJE4_RS05025 or CJE4_RS05020 or CJE4_RS05015. MetaNetX MNXR68605.
- 6 Ferricytochrome c + 2 H2O + Ammonium <-> 6 Ferrocytochrome C + 8 H+ + Nitrite in the cytosol. Cytochrome c nitrite reductase (EC 1.7.2.2), encoded by CJE4_RS02505. MetaNetX MNXR93873.

Genes: CJE4_RS05030, CJE4_RS05025, CJE4_RS05020, CJE4_RS05015, CJE4_RS08275, CJE4_RS02505